AGORA2 Enterococcus faecalis B3042: genome-scale metabolic model of Enterococcus faecalis B3042 (version 2.01)
AGORA2 reconstructs the metabolism of human-associated microbes: drafts from KBase/ModelSEED refined with the DEMETER pipeline (Heinken et al. 2023, PMID 36658342).

The model has 1233 reactions, 1065 metabolites and 786 genes. Metabolites by compartment: cytosol 900, extracellular space 165.

Subsystems (reactions, genes):
- Exchange/demand reaction: 180, 125
- Transport, extracellular: 174, 182
- Glycerophospholipid metabolism: 155, 21
- Fatty acid synthesis: 109, 6
- Nucleotide interconversion: 71, 37
- Cell wall biosynthesis: 64, 29
- Glycolysis/gluconeogenesis: 30, 36
- Ubiquinone and other terpenoid-quinone biosynthesis: 24, 11
- Folate metabolism: 22, 17
- Pyrimidine synthesis: 22, 15
- Pentose phosphate pathway: 20, 16
- Peptide metabolism: 18, 2
- Pyruvate metabolism: 17, 23
- Pyrimidine catabolism: 16, 12
- Valine, leucine, and isoleucine metabolism: 14, 7
- Arginine and proline metabolism: 14, 18
- Purine catabolism: 12, 12
- Aminosugar metabolism: 12, 16
- Terpenoid backbone biosynthesis: 12, 6
- Vitamin B12 metabolism: 11, 1
- CoA synthesis: 11, 12
- Purine synthesis: 11, 12
- Methionine and cysteine metabolism: 11, 16
- Reactions with no subsystem: 11, 10
- Phenylalanine metabolism: 11, 14
- Fructose and mannose metabolism: 11, 9
- NAD metabolism: 11, 9
- Glycine, serine, alanine, and threonine metabolism: 10, 8
- Starch and sucrose metabolism: 10, 12
- Thiamine metabolism: 9, 10
- Galactose metabolism: 8, 13
- Lysine metabolism: 7, 6
- Pentose and glucuronate interconversions: 7, 9
- Heme synthesis: 7, 2
- Alanine and aspartate metabolism: 6, 7
- Glutamate metabolism: 6, 6
- Drug metabolism: 6, 7
- Vitamin B2 metabolism: 6, 7
- Tyrosine metabolism: 5, 6
- Squalene and cholesterol synthesis: 5, 5
- Propanoate metabolism: 4, 4
- Nucleotide salvage pathway: 4, 4
- Glutathione metabolism: 4, 4
- Citric acid cycle: 4, 6
- Cholesterol metabolism: 4, 5
- Urea cycle: 4, 1
- Fatty acid oxidation: 3, 5
- Butanoate metabolism: 3, 2
- Plant polysaccharide degradation: 3, 0
- Inositol phosphate metabolism: 3, 1
- Glyoxylate and dicarboxylate metabolism: 3, 2
- ROS detoxification: 3, 3
- Benzoate degradation: 2, 2
- Vitamin B6 metabolism: 2, 1
- Nucleotide sugar metabolism: 2, 3
- tRNA Charging: 2, 1
- Selenoamino acid metabolism: 2, 2
- Unassigned: 2, 5
- Aminobenzoate degradation: 1, 1
- Ascorbate and aldarate metabolism: 1, 1
- Beta-alanine metabolism: 1, 1
- Biotin metabolism: 1, 3
- Heparan sulfate degradation: 1, 3
- Tetrahydrobiopterin metabolism: 1, 1
- Miscellaneous: 1, 0
- Biosynthesis of siderophore group nonribosomal peptides: 1, 1
- Oxidative phosphorylation: 1, 1
- Lipoate metabolism: 1, 2
- Lipopolysaccharide biosynthesis: 1, 1
- Others: 1, 1
- Sulfur metabolism: 1, 2